Transport, Outer Membrane Porin in Bacillus megaterium NBRC 15308 ATCC 14581
Subsystem of EMBL GEMs Bacillus megaterium NBRC 15308 ATCC 14581, a genome-scale metabolic model of Bacillus megaterium NBRC 15308 ATCC 14581. It holds 85 reactions and 5 genes.
The model file names no subsystems; reactions are grouped by the subsystem or pathway that their identifiers have in BiGG, VMH, KEGG or MetaCyc, so a group may be only a fragment of its pathway.

reaction | equation | compartment | EC | gene rule | PMID
3hoxpactex: 3 hydroxyphenylacetic acid transport via diffusion extracellular to periplasm | 3 Hydroxyphenylacetic acid [extracellular space] ⇌ 3 Hydroxyphenylacetic acid [periplasm] | several | - | EQG57_RS14200 | -
ABUTtex: 4-aminobutyrate transport via diffusion (extracellular to periplasm) | 4-Aminobutanoate [extracellular space] ⇌ 4-Aminobutanoate [periplasm] | several | - | - | -
ACACtex: Acetoacetate transport via diffusion (extracellular to periplasm) | Acetoacetate [extracellular space] ⇌ Acetoacetate [periplasm] | several | - | - | -
ACtex: Acetate transport via diffusion (extracellular to periplasm) | Acetate [extracellular space] ⇌ Acetate [periplasm] | several | - | motS or motB | -
ADEtex: Adenine transport via diffusion (extracellular to periplasm) | Adenine [extracellular space] ⇌ Adenine [periplasm] | several | - | - | -
AKGtex: Alpha-ketoglutarate transport via diffusion (extracellular to periplasm) | 2-Oxoglutarate [extracellular space] ⇌ 2-Oxoglutarate [periplasm] | several | - | - | -
ALAtex: L-alanine transport via diffusion (extracellular to periplasm) | L-Alanine [extracellular space] ⇌ L-Alanine [periplasm] | several | - | - | -
ARBtex: L-arabinose transport via diffusion (extracellular to periplasm) | L-Arabinose [extracellular space] ⇌ L-Arabinose [periplasm] | several | - | - | -
ASNtex: L-asparagine transport via diffusion (extracellular to periplasm) | L-Asparagine [extracellular space] ⇌ L-Asparagine [periplasm] | several | - | - | -
BALAtex: Beta-alanine transport via diffusion (extracellular to periplasm) | Beta-Alanine [extracellular space] ⇌ Beta-Alanine [periplasm] | several | - | - | -
BUTSO3tex: Butanesulfonate transport via diffusion (extracellular to periplasm) | Butanesulfonate [extracellular space] ⇌ Butanesulfonate [periplasm] | several | - | motS or motB | -
BUTtex: Butyrate transport via diffusion (extracellular to periplasm) | Butyrate (n-C4:0) [extracellular space] ⇌ Butyrate (n-C4:0) [periplasm] | several | - | motS or motB | -
CA2tex: Calcium (Ca+2) transport via diffusion (extracellular to periplasm) | Calcium [extracellular space] ⇌ Calcium [periplasm] | several | 3.6.3.8 | motS or motB | -
CD2tex: Cadmium (Cd+2) transport via diffusion (extracellular to periplasm) | Cadmium [extracellular space] ⇌ Cadmium [periplasm] | several | - | motS or motB | -
CGLYtex: L-Cysteinylglycine transport via diffusion (extracellular to periplasm) | Cys-Gly [extracellular space] ⇌ Cys-Gly [periplasm] | several | - | - | -
CLtex: Chloride (Cl-1) transport via diffusion (extracellular to periplasm) | Chloride [extracellular space] ⇌ Chloride [periplasm] | several | - | motS or motB | -
CO2tex: CO2 transport via diffusion (extracellular to periplasm) | CO2 [extracellular space] ⇌ CO2 [periplasm] | several | - | motS or motB | -
COBALT2tex: Cobalt (Co+2) transport via diffusion (extracellular to periplasm) | Co2+ [extracellular space] ⇌ Co2+ [periplasm] | several | - | motS or motB | -
CRNtex: L-carnitine transport via diffusion (extracellular to periplasm) | L-Carnitine [extracellular space] ⇌ L-Carnitine [periplasm] | several | - | - | -
CU2tex: Copper (Cu+2) transport via diffusion (extracellular to periplasm) | Cu2+ [extracellular space] ⇌ Cu2+ [periplasm] | several | - | motS or motB | -
CYStex: L-cysteine transport via diffusion (extracellular to periplasm) | L-Cysteine [extracellular space] ⇌ L-Cysteine [periplasm] | several | - | - | -
DARBtex: D-arabinose transport via diffusion (extracellular to periplasm) | D Arabinose [extracellular space] ⇌ D Arabinose [periplasm] | several | - | EQG57_RS14200 | -
DCAtex: Decanoate transport via diffusion (extracellular to periplasm) | Decanoate (n-C10:0) [extracellular space] ⇌ Decanoate (n-C10:0) [periplasm] | several | - | - | -
D_LACtex: D-lactate transport via diffusion (extracellular to periplasm) | D-Lactate [extracellular space] ⇌ D-Lactate [periplasm] | several | - | - | -
DSERtex: D-serine transport via diffusion (extracellular to periplasm) | D-Serine [extracellular space] ⇌ D-Serine [periplasm] | several | - | - | -
ETHSO3tex: Ethanesulfonate transport via diffusion (extracellular to periplasm) | Ethanesulfonate [extracellular space] ⇌ Ethanesulfonate [periplasm] | several | - | motS or motB | -
ETOHtex: Ethanol transport via diffusion (extracellular to periplasm) | Ethanol [extracellular space] ⇌ Ethanol [periplasm] | several | - | motS or motB | -
FE2tex: Iron (II) transport via diffusion (extracellular to periplasm) | Fe2+ [extracellular space] ⇌ Fe2+ [periplasm] | several | - | motS or motB | -
FE3tex: Iron (III) transport via diffusion (extracellular to periplasm) | Fe3+ [extracellular space] ⇌ Fe3+ [periplasm] | several | - | motS or motB | -
FORtex: Formate transport via diffusion (extracellular to periplasm) | Formate [extracellular space] ⇌ Formate [periplasm] | several | - | motS or motB | -
FRULYStex: Fructoselysine transporter via diffusion (extracellular) | Fructoselysine [extracellular space] ⇌ Fructoselysine [periplasm] | several | - | - | -
FRUtex: D-fructose transport via diffusion (extracellular to periplasm) | D-Fructose [extracellular space] ⇌ D-Fructose [periplasm] | several | - | - | -
FUMtex: Fumarate transport via diffusion (extracellular to periplasm) | Fumarate [extracellular space] ⇌ Fumarate [periplasm] | several | - | - | -
GALCTNtex: D-galactonate transport via diffusion (extracellular to periplasm) | D-Galactonate [extracellular space] ⇌ D-Galactonate [periplasm] | several | - | - | -
GLCRtex: D-glucarate transport via diffusion (extracellular to periplasm) | D-Glucarate [extracellular space] ⇌ D-Glucarate [periplasm] | several | - | - | -
GLCURtex: D-glucuronat transport via diffusion (extracellular to periplasm) | D-Glucuronate [extracellular space] ⇌ D-Glucuronate [periplasm] | several | - | motS or motB | -
GLNtex: L-glutamine transport via diffusion (extracellular to periplasm) | L-Glutamine [extracellular space] ⇌ L-Glutamine [periplasm] | several | - | - | -
GLYBtex: Glycine betaine transport via diffusion (extracellular to periplasm) | Glycine betaine [extracellular space] ⇌ Glycine betaine [periplasm] | several | - | - | -
GLYCtex: Glycerol transport via diffusion (extracellular to periplasm) | Glycerol [extracellular space] ⇌ Glycerol [periplasm] | several | - | motS or motB | -
GLYtex: Glycine transport via diffusion (extracellular to periplasm) | Glycine [extracellular space] ⇌ Glycine [periplasm] | several | - | - | -
H2Otex: H2O transport via diffusion (extracellular to periplasm) | H2O [extracellular space] ⇌ H2O [periplasm] | several | - | motS or motB (can also be spontaneous) | -
H2tex: Hydrogen transport via diffusion (extracellular to periplasm) | H2 [extracellular space] ⇌ H2 [periplasm] | several | - | motS or motB | -
Htex: Proton transport via diffusion (extracellular to periplasm) | H+ [extracellular space] ⇌ H+ [periplasm] | several | - | motS or motB | -
HYXNtex: Hypoxanthine transport via diffusion (extracellular to periplasm) | Hypoxanthine [extracellular space] ⇌ Hypoxanthine [periplasm] | several | - | motS or motB | -
ICITtex: Citrate transport via diffusion extracellular to periplasm | Isocitrate [extracellular space] ⇌ Isocitrate [periplasm] | several | - | - | -
ILEtex: L-isoleucine transport via diffusion (extracellular to periplasm) | L-Isoleucine [extracellular space] ⇌ L-Isoleucine [periplasm] | several | - | motS or motB | -
ISETACtex: Isethionate transport via diffusion (extracellular to periplasm) | Isethionic acid [extracellular space] ⇌ Isethionic acid [periplasm] | several | - | motS or motB | -
Ktex: Potassium transport via diffusion (extracellular to periplasm) | Potassium [extracellular space] ⇌ Potassium [periplasm] | several | - | motS or motB | -
LEUtex: L-leucine transport via diffusion (extracellular to periplasm) | L-Leucine [extracellular space] ⇌ L-Leucine [periplasm] | several | - | motS or motB | -
L_LACtex: L-lactate transport via diffusion (extracellular to periplasm) | L-Lactate [extracellular space] ⇌ L-Lactate [periplasm] | several | - | - | -
LYStex: L-lysine transport via diffusion (extracellular to periplasm) | L-Lysine [extracellular space] ⇌ L-Lysine [periplasm] | several | - | motS or motB | -
MALDtex: D-Malate transport via diffusion (extracellular to periplasm) | D-Malate [extracellular space] ⇌ D-Malate [periplasm] | several | - | - | -
MELIBtex: Melibiose transport via diffusion (extracellular to periplasm) | Melibiose [extracellular space] ⇌ Melibiose [periplasm] | several | - | - | -
MEOHtex: Methanol transport via diffusion (extracellular to periplasm) | Methanol [extracellular space] ⇌ Methanol [periplasm] | several | - | motS or motB | -
MG2tex: Magnesium (Mg+2) transport via diffusion (extracellular to periplasm) | Magnesium [extracellular space] ⇌ Magnesium [periplasm] | several | - | motS or motB | -
MMETtex: S-methyl-L-methionine transport via diffusion (extracellular to periplasm) | S-Methyl-L-methionine [extracellular space] ⇌ S-Methyl-L-methionine [periplasm] | several | - | - | -
MNtex: Manganese (Mn+2) transport via diffusion (extracellular to periplasm) | Mn2+ [extracellular space] ⇌ Mn2+ [periplasm] | several | - | motS or motB | -
MOBDtex: Molybdate transport via diffusion (extracellular to periplasm) | Molybdate [extracellular space] ⇌ Molybdate [periplasm] | several | - | motS or motB | -
NAtex: Sodium transport via diffusion (extracellular to periplasm) | Sodium [extracellular space] ⇌ Sodium [periplasm] | several | - | motS or motB | -
NH4tex: Ammonia transport via diffusion (extracellular to periplasm) | Ammonium [extracellular space] ⇌ Ammonium [periplasm] | several | - | motS or motB (can also be spontaneous) | -
NI2tex: Nickel transport via diffusion (extracellular to periplasm) | Nickel [extracellular space] ⇌ Nickel [periplasm] | several | - | motS or motB | -
NO2tex: Nitrite transport via diffusion (extracellular to periplasm) | Nitrite [extracellular space] ⇌ Nitrite [periplasm] | several | - | motS or motB | -
NO3tex: Nitrate transport via diffusion (extracellular to periplasm) | Nitrate [extracellular space] ⇌ Nitrate [periplasm] | several | - | motS or motB | -
OAAtex: Oxaloacetate transport via diffusion extracellular to periplasm | Oxaloacetate [extracellular space] ⇌ Oxaloacetate [periplasm] | several | 5.3.2.2 | - | -
OCTAtex: Octanoate transport via diffusion (extracellular to periplasm) | Octanoate (n-C8:0) [extracellular space] ⇌ Octanoate (n-C8:0) [periplasm] | several | - | - | -
OROTtex: Orotate transport via diffusion (extracellular to periplasm) | Orotate [extracellular space] ⇌ Orotate [periplasm] | several | - | - | -
PItex: Phosphate transport via diffusion (extracellular to periplasm) | Phosphate [extracellular space] ⇌ Phosphate [periplasm] | several | - | motS or motB | -
PPAtex: Propionate transport via diffusion | Propionate (n-C3:0) [extracellular space] ⇌ Propionate (n-C3:0) [periplasm] | several | - | motS or motB | -
PTRCtex: Putrescine transport via diffusion (extracellular to periplasm) | Putrescine [extracellular space] ⇌ Putrescine [periplasm] | several | - | - | -
PYRtex: Pyruvate transport via diffusion (extracellular to periplasm) | Pyruvate [extracellular space] ⇌ Pyruvate [periplasm] | several | - | motS or motB | -
RAFFtex: Raffinose transport transport via diffusion extracellular to periplasm | Raffinose [extracellular space] ⇌ Raffinose [periplasm] | several | - | EQG57_RS14200 | -
SALCNtex: Salicin transport transport via diffusion extracellular to periplasm | Salicin [extracellular space] ⇌ Salicin [periplasm] | several | - | EQG57_RS14200 | -
SO3tex: Sulfite transport via diffusion (extracellular to periplasm) | Sulfite [extracellular space] ⇌ Sulfite [periplasm] | several | - | motS or motB | -
SO4tex: Sulfate transport via diffusion (extracellular to periplasm) | Sulfate [extracellular space] ⇌ Sulfate [periplasm] | several | - | motS or motB | -
SPMDtex: Spermidine transport via diffusion (extracellular to periplasm) | Spermidine [extracellular space] ⇌ Spermidine [periplasm] | several | - | - | -
SUCCtex: Succinate transport via diffusion (extracellular to periplasm) | Succinate [extracellular space] ⇌ Succinate [periplasm] | several | - | - | -
SUCRtex: Sucrose transport transport via diffusion (extracellular to periplasm) | Sucrose [extracellular space] ⇌ Sucrose [periplasm] | several | - | - | -
SUCtpp: Sucrose transport via permease | Sucrose [periplasm] → Sucrose [cytosol] | several | - | EQG57_RS19640 or EQG57_RS07985 | -
SULFACtex: Sulfoaceate transport via diffusion (extracellular to periplasm) | Sulfoacetate [extracellular space] ⇌ Sulfoacetate [periplasm] | several | - | motS or motB | -
THRtex: L-threonine transport via diffusion (extracellular to periplasm) | L-Threonine [extracellular space] ⇌ L-Threonine [periplasm] | several | - | - | -
TSULtex: Thiosulfate transport via diffusion (extracellular to periplasm) | Thiosulfate [extracellular space] ⇌ Thiosulfate [periplasm] | several | - | motS or motB | -
VALtex: L-valine transport via diffusion (extracellular to periplasm) | L-Valine [extracellular space] ⇌ L-Valine [periplasm] | several | - | motS or motB | -
XYLtex: D-xylose transport via diffusion (extracellular to periplasm) | D-Xylose [extracellular space] ⇌ D-Xylose [periplasm] | several | - | - | -
XYLUtex: L-xylulose transport via diffusion (extracellular to periplasm) | L-Xylulose [extracellular space] ⇌ L-Xylulose [periplasm] | several | - | - | -
Zn2tex: Zinc (Zn+2) transport via diffusion (extracellular to periplasm) | Zinc [extracellular space] ⇌ Zinc [periplasm] | several | - | motS or motB | -

Genes: EQG57_RS14200, motS, motB, EQG57_RS19640, EQG57_RS07985